Glutathione metabolism in Microcystis aeruginosa
Subsystem of Microcystis_aeruginosa_NIES-843_net_KBase_model (jackmeersman/ComputationalBiologyResearch), a genome-scale metabolic model of Microcystis aeruginosa. It holds 6 reactions and 14 genes.
The model file names no subsystems; reactions are grouped by the subsystem or pathway that their identifiers have in BiGG, VMH, KEGG or MetaCyc, so a group may be only a fragment of its pathway.

reaction | equation | compartment | EC | gene rule | PMID
5 oxo L proline amidohydrolase ATP hydrolysing | 2 H2O + ATP + 5-Oxoproline => ADP + Phosphate + L-Glutamate + H+ | cytosol_0 | 3.5.2.9 | kb|g.1551.peg.3554 or kb|g.1551.peg.3948 or kb|g.1551.peg.3902 | -
glutathione gamma glutamylaminopeptidase | H2O + GSH <=> L-Glutamate + Cys-Gly | cytosol_0 | 2.3.2.2, 3.4.19.13 | kb|g.1551.peg.870 | -
L cysteinylglycine dipeptidase | H2O + Cys-Gly <=> Glycine + L-Cysteine | cytosol_0 | 3.4.11.1, 3.4.11.2, 3.4.11.23 | ((kb|g.1551.peg.5618 or kb|g.1551.peg.195)) or ((kb|g.1551.peg.5596)) or ((kb|g.1551.peg.72)) or ((kb|g.1551.peg.72)) | -
gamma-L-Glutamyl-L-cysteine:glycine ligase (ADP-forming) | ATP + Glycine + gamma-Glutamylcysteine => ADP + Phosphate + GSH + H+ | cytosol_0 | 6.3.2.3 | kb|g.1551.peg.5561 | -
glutathione:NADP+ oxidoreductase | NADP + 2 GSH <=> NADPH + H+ + Oxidized glutathione | cytosol_0 | 1.6.4.2, 1.8.1.7 | kb|g.1551.peg.3307 | -
Thiosulfate:thiol sulfurtransferase | 2 GSH + H2S2O3 <=> H+ + Sulfite + Oxidized glutathione + H2S | cytosol_0 | 2.8.1.3 | kb|g.1551.peg.4302 or kb|g.1551.peg.701 or kb|g.1551.peg.942 or kb|g.1551.peg.3380 | -